Thiamine metabolism in Cutibacterium acnes HL097PA1
Subsystem of AGORA2 Cutibacterium acnes HL097PA1, a genome-scale metabolic model of Cutibacterium acnes HL097PA1, version 2.01. It holds 14 reactions and 23 genes.

- 5-amino-1-(5-phospho-D-ribosyl)imidazole + H2O -> 4-Amino-5-hydroxymethyl-2-methylpyrimidine + glycolaldehyde + 0.5 O2 + phosphate in the cytosol. 4-amino-5-hydroxymethyl-2-methylpyrimidine synthetase, no gene assigned. MetaNetX MNXR80464.
- 4-Amino-5-hydroxymethyl-2-methylpyrimidine + ATP -> 4-Amino-2-methyl-5-phosphomethylpyrimidine + ADP + H+ in the cytosol. hydroxymethylpyrimidine kinase (ATP) (EC 2.7.1.49), encoded by HMPREF9344_RS0111155. MetaNetX MNXR2985.
- 4-Amino-2-methyl-5-phosphomethylpyrimidine + ATP -> 2-Methyl-4-amino-5-hydroxymethylpyrimidine diphosphate + ADP in the cytosol. phosphomethylpyrimidine kinase (EC 2.7.4.7), encoded by 765064.3.1532_18.peg or 765064.3.501_18.peg. MetaNetX MNXR69768.
- 2-Methyl-4-amino-5-hydroxymethylpyrimidine diphosphate + 4-Methyl-5-(2-phosphoethyl)-thiazole + H+ -> Diphosphate + Thiamin monophosphate in the cytosol. thiamine-phosphate diphosphorylase (EC 2.5.1.3), encoded by HMPREF9344_RS08755 or HMPREF9344_RS02375. MetaNetX MNXR55960.
- H2O + Thiamin monophosphate -> phosphate + Thiamin in the cytosol. Thiamin Phosphatase (EC 3.1.3.1, 3.1.3.100, 3.1.3.2), encoded by WP_032496928.1. KEGG R02135; MetaNetX MNXR104823.
- ATP + Thiamin -> ADP + H+ + Thiamin monophosphate in the cytosol. thiamine kinase (EC 2.7.1.89), encoded by WP_002523103.1.
- ATP + Thiamin monophosphate -> ADP + Thiamine diphosphate in the cytosol. thiamine-phosphate kinase (EC 2.7.4.16), encoded by WP_002515338.1 or HMPREF9344_RS00230.
- 2-Methyl-4-amino-5-hydroxymethylpyrimidine diphosphate + 4-Methyl-5-[2-(phosphonooxy)ethyl]-1,3-thiazole-2-carboxylate + 2 H+ <-> CO2 + Diphosphate + Thiamin monophosphate in the cytosol. Thiamine-phosphate diphosphorylase, encoded by 765064.3.1937_5.peg or 765064.3.503_5.peg.
- H2O + Thiamin -> 4-Amino-5-hydroxymethyl-2-methylpyrimidine + 4-Methyl-5-(2-hydroxyethyl)-thiazole + H+ in the cytosol. thiaminase (EC 3.5.99.2), encoded by WP_002523117.1 or HMPREF9344_RS07115. MetaNetX MNXR5106.
- 4-Methyl-5-(2-hydroxyethyl)-thiazole + ATP -> 4-Methyl-5-(2-phosphoethyl)-thiazole + ADP + H+ in the cytosol. hydroxyethylthiazole kinase (EC 2.7.1.50), encoded by HMPREF9344_RS02380 or WP_002517956.1. MetaNetX MNXR2946.
- Glycine + O2 -> Hydrogen peroxide + Iminoglycine in the cytosol. Glycine oxidase (EC 1.4.3.19), encoded by 765064.3.913.peg. MetaNetX MNXR94114.
- 1-deoxy-D-xylulose 5-phosphate + Iminoglycine + Thiocarboxy-[ThiS protein] <-> 2-[(2R,5Z)-2-Carboxy-4-methylthiazol-5(2H)-ylidene]ethyl phosphate + 2 H2O + H+ + [ThiS protein] in the cytosol. Thiazole synthase, encoded by 765064.3.911.peg.
- Glycine + H2O + O2 -> glyoxylate + Hydrogen peroxide + Ammonium in the cytosol. Glycine oxidase (EC 1.4.3.19, 1.4.3.3), encoded by HMPREF9344_RS06880 or WP_002550651.1.
- ATP + L-cysteine + 1-deoxy-D-xylulose 5-phosphate + L-tyrosine -> 4-Hydroxy-benzyl alcohol + 4-Methyl-5-(2-phosphoethyl)-thiazole + L-alanine + AMP + CO2 + H2O + H+ + Diphosphate in the cytosol. thiazole phosphate synthesis, encoded by unknown gene and HMPREF9344_RS06890 and unknown gene and (HMPREF9344_RS01285 or WP_002523219.1) and unknown gene and HMPREF9344_RS06895. MetaNetX MNXR69971.